Cationic antimicrobial peptide (CAMP) resistance - Salmonella enterica subsp. arizonae
KEGG pathway ses01503
Organism: Salmonella enterica subsp. arizonae (Prokaryotes > Bacteria > Enterobacteria > Salmonella)
Projected from a reference pathway through KEGG orthologs, so not all of it need apply to this organism.
Class: Human Diseases > Drug resistance: antimicrobial

Interactions and regulation (reference wiring, genes placed by orthology):
  Key: -> activation, -| inhibition, => induced expression, =| repressed expression, --- binding, -+- dissociation, ..> indirect effect, -/- lost interaction, ... state change.
  C18G peptide -> SARI_01760 [phoQ]
  SARI_01760 [phoQ] -> SARI_01759 [phoP]
  SARI_01759 [phoP] => SARI_02305 [pagP]; SARI_00600 [arnB]; SARI_00599 [arnT]; SARI_00596 [arnF]; SARI_00595 [pmrD]
  SARI_00595 [pmrD] -> SARI_03365 [basR]
  SARI_03365 [basR] => SARI_00600 [arnB]; SARI_00599 [arnT]; SARI_00596 [arnF]; SARI_03364 [eptA]
  SARI_03366 [basS] -> SARI_03365 [basR]
  C18G peptide -| SARI_00495 [pgtE]
  SARI_01278 [sapA] --- SARI_01277 [sapB]
  SARI_01267 [sapD] --- SARI_01277 [sapB]
  SARI_01266 [sapF] --- SARI_01268 [sapC]
  SARI_02760 [cutF] -> SARI_03586 [cpxA]
  SARI_03586 [cpxA] -> SARI_03585 [cpxR]
  SARI_03585 [cpxR] => SARI_00432 [amiABC]/SARI_03273 [amiABC]/SARI_04669 [amiABC]; SARI_00873 [ldtA_B_C_E] group (SARI_00873 [ldtA_B_C_E], SARI_01604 [ldtA_B_C_E], SARI_01776 [ldtA_B_C_E], SARI_02087 [ldtA_B_C_E]); SARI_02795 [degP]; SARI_03663 [dsbA]; SARI_04143 [PPIA]; SARI_01456 [marA]
  SARI_01456 [marA] => SARI_02458 [acrA]; SARI_02459 [acrB]; SARI_04443 [tolC]
  SARI_02458 [acrA] --- SARI_02459 [acrB]
  the complex of SARI_02458 [acrA] + SARI_02459 [acrB] --- SARI_04443 [tolC]
  SARI_02774 [lpxA] -> KDO2-lipid A

Genes:
  SARI_01760: hypothetical protein [K07637; EC 2.7.13.3]
  SARI_01759: hypothetical protein [K07660]
  SARI_03999: hypothetical protein [K12975; EC 2.7.8.42]
  SARI_02305: hypothetical protein [K12973; EC 2.3.1.251]
  SARI_00600: hypothetical protein [K07806; EC 2.6.1.87]
  SARI_00599: hypothetical protein [K07264; EC 2.4.2.43]
  SARI_00596: hypothetical protein [K12963]
  SARI_00595: hypothetical protein [K19238]
  SARI_03366: hypothetical protein [K07643; EC 2.7.13.3]
  SARI_03365: hypothetical protein [K07771]
  SARI_03364: hypothetical protein [K03760; EC 2.7.8.43]
  SARI_01278: hypothetical protein [K19226]
  SARI_01277: hypothetical protein [K19227]
  SARI_01268: hypothetical protein [K19228]
  SARI_01267: hypothetical protein [K19229]
  SARI_01266: hypothetical protein [K19230]
  SARI_00495: hypothetical protein [K08477; EC 3.4.21.-]
  SARI_02760: hypothetical protein [K06079]
  SARI_03586: hypothetical protein [K07640; EC 2.7.13.3]
  SARI_03585: hypothetical protein [K07662]
  SARI_00432: hypothetical protein [K01448; EC 3.5.1.28]
  SARI_03273: hypothetical protein [K01448; EC 3.5.1.28]
  SARI_04669: hypothetical protein [K01448; EC 3.5.1.28]
  SARI_00873: hypothetical protein [K19236]
  SARI_01604: hypothetical protein [K19236]
  SARI_01776: hypothetical protein [K19236]
  SARI_02087: hypothetical protein [K19236]
  SARI_02795: hypothetical protein [K04771; EC 3.4.21.107]
  SARI_03663: hypothetical protein [K03673; EC 1.8.4.15]
  SARI_04143: hypothetical protein [K03767; EC 5.2.1.8]
  SARI_01456: hypothetical protein [K13632]
  SARI_02458: hypothetical protein [K03585]
  SARI_02459: hypothetical protein [K18138]
  SARI_04443: hypothetical protein [K12340]
  SARI_02774: hypothetical protein [K00677; EC 2.3.1.129]
